AGORA2 Helicobacter pylori Hp H 18: Methane metabolism
Organism: Helicobacter pylori Hp H 18
3 reactions and 2 genes.
Reactions are grouped by the subsystem they have in other AGORA2 strains.

- alpha,beta-Dihydroxyethyl-ThDP + formaldehyde <-> glycerone + H+ + Thiamine diphosphate in the cytoplasm. alpha,beta-Dihydroxyethyl-TPP:formaldehyde glycolaldehydetransferase, encoded by WP_001892106.1.
- formaldehyde + D-xylulose 5-phosphate(2-) <-> glycerone + Glyceraldehyde 3-phosphate in the cytoplasm. D-Xylulose-5-phosphate:formaldehyde glycolaldehydetransferase, encoded by WP_001892106.1.
- 5,10-Methylenetetrahydromethanopterin + NADP+ <-> 5,10-Methenyl-5,6,7,8-tetrahydromethanopterin + NADPH in the cytoplasm. 5,10-Methylenetetrahydromethanopterin: NADP+ Oxidoreductase, encoded by WP_001169401.1.

Genes: WP_001892106.1, WP_001169401.1